One subsystem of Generated by homology with MetaCyc database (JunGeng/Microbiota-D3), a genome-scale metabolic model of Bifidobacterium adolescentis ATCC 15703: 5 reactions and 5 genes.

1. citrate hydro-lyase;citrate dehydratase;citrate hydro-lyase (cis-aconitate-forming);aconitase;aconitate hydratase;Cytoplasmic aconitate hydratase
   citrate ⇌ cis-aconitate + H2O  (system)
   Genes: acnA [WP_011743408.1]
   Rhea 10231; KEGG R01325

2. D-threo-isocitrate hydro-lyase (cis-aconitate-forming);aconitate hydratase;aconitase
   cis-aconitate + H2O ⇌ D-threo-isocitrate  (system)
   Genes: acnA [WP_011743408.1]
   Rhea 22147; KEGG R01900

3. isocitrate dehydrogenase;NADP-dependent isocitrate dehydrogenase;NADP+-dependent isocitrate dehydrogenase, EC 1.1.1.42
   NADP+ + D-threo-isocitrate ⇌ 2-oxoglutarate + CO2 + NADPH  (system)
   Genes: BAD_RS04140 [WP_003809335.1]
   Rhea 19632; KEGG R00267

4. succinyl-CoA synthetase (ADP-forming);succinate-CoA ligase;Succinyl-CoA ligase;succinyl-CoA ligase, EC 6.2.1.5
   ATP + CoA + succinate ⇌ ADP + phosphate + succinyl-CoA  (system)
   Genes: sucC [WP_011743183.1] or sucD [WP_011743184.1]
   Rhea 17664; KEGG R00405

5. phosphoenolpyruvate carboxylase, EC 4.1.1.31
   hydrogencarbonate + phosphoenolpyruvate → oxaloacetate + phosphate  (system)
   Genes: BAD_RS00130 [WP_011742577.1]
   KEGG R00345

Genes: acnA, BAD_RS04140, sucC, sucD, BAD_RS00130

Subsystem: reductive TCA cycle I